bin5.mdl (vicru93/Community-scale-metabolic-modelling-in-AD): Glycerophospholipid metabolism
Organism: an organism or community that the file does not name
67 reactions and 11 genes.
The model file names no subsystems; reactions are grouped by the subsystem or pathway that their identifiers have in BiGG, VMH, KEGG or MetaCyc, so a group may be only a fragment of its pathway.

1. Lysophospholipase L1 (2-acylglycerophosphoethanolamine, n-C16:1) (periplasm), EC 3.1.1.5
   H2O + 1-Acyl-sn-glycero-3-phosphoethanolamine hexadec-9-enoyl ⇌ H+ + Glycerophosphoethanolamine + hexadecenoate  (cytosol)
   Genes: bin5_SPAdes_re-assembly_contigs.fa_assembly.RAST.CDS.171

2. Lysophospholipase L2 (2-acylglycerophosphoethanolamine, n-C12:0), EC 3.1.1.5
   H2O + 2-Acyl-sn-glycero-3-phosphoethanolamine dodecanoyl ⇌ H+ + Glycerophosphoethanolamine + ddca  (cytosol)
   Genes: bin5_SPAdes_re-assembly_contigs.fa_assembly.RAST.CDS.171

3. Lysophospholipase L1 (2-acylglycerophosphoethanolamine, n-C18:1) (periplasm), EC 3.1.1.5
   H2O + L-2-Lysophosphatidylethanolamine ⇌ H+ + Glycerophosphoethanolamine + octadecenoate  (cytosol)
   Genes: bin5_SPAdes_re-assembly_contigs.fa_assembly.RAST.CDS.171

4. Lysophospholipase L2 (2-acylglycerophosphoethanolamine, n-C16:0), EC 3.1.1.5
   H2O + 2-Acyl-sn-glycero-3-phosphoethanolamine (n-C16:0) ⇌ H+ + Palmitate + Glycerophosphoethanolamine  (cytosol)
   Genes: bin5_SPAdes_re-assembly_contigs.fa_assembly.RAST.CDS.171

5. Lysophospholipase L1 (2-acylglycerophosphotidate, n-C16:0) (periplasm), EC 3.1.1.5
   H2O + 1-hexadecanoyl-sn-glycerol 3-phosphate ⇌ 2 H+ + Glycerol-3-phosphate + Palmitate  (cytosol)
   Genes: bin5_SPAdes_re-assembly_contigs.fa_assembly.RAST.CDS.171

6. Lysophospholipase L2 (2-acylglycerophosphotidate, n-C12:0), EC 3.1.1.5
   H2O + 2-dodecanoyl-sn-glycerol 3-phosphate ⇌ 2 H+ + Glycerol-3-phosphate + ddca  (cytosol)
   Genes: bin5_SPAdes_re-assembly_contigs.fa_assembly.RAST.CDS.171

7. Lysophospholipase L1 (2-acylglycerophosphotidate, n-C12:0) (periplasm), EC 3.1.1.5
   H2O + 1-dodecanoyl-sn-glycerol 3-phosphate ⇌ H+ + Glycerol-3-phosphate + ddca  (cytosol)
   Genes: bin5_SPAdes_re-assembly_contigs.fa_assembly.RAST.CDS.171

8. Lysophospholipase L2 (2-acylglycerophosphotidate, n-C18:1), EC 3.1.1.5
   H2O + 2-octadec-11-enoyl-sn-glycerol 3-phosphate ⇌ 2 H+ + Glycerol-3-phosphate + octadecenoate  (cytosol)
   Genes: bin5_SPAdes_re-assembly_contigs.fa_assembly.RAST.CDS.171

9. Lysophospholipase L1 (2-acylglycerophosphotidate, n-C18:1) (periplasm), EC 3.1.1.5
   H2O + 1-octadec-11-enoyl-sn-glycerol 3-phosphate ⇌ 2 H+ + Glycerol-3-phosphate + octadecenoate  (cytosol)
   Genes: bin5_SPAdes_re-assembly_contigs.fa_assembly.RAST.CDS.171

10. Phosphatidylglycerol synthase (n-C16:0), EC 2.7.8.5
   Glycerol-3-phosphate + CDP-1,2-dihexadecanoylglycerol ⇌ CMP + Phosphatidylglycerophosphate dihexadecanoyl  (cytosol)
   Genes: bin5_SPAdes_re-assembly_contigs.fa_assembly.RAST.CDS.485 and bin5_SPAdes_re-assembly_contigs.fa_assembly.RAST.CDS.485_mRNA

11. Phosphatidylglycerol synthase (n-C18:1), EC 2.7.8.5
   Glycerol-3-phosphate + CDP-1,2-dioctadec-11-enoylglycerol ⇌ CMP + Phosphatidylglycerophosphate dioctadec-11-enoyl  (cytosol)
   Genes: bin5_SPAdes_re-assembly_contigs.fa_assembly.RAST.CDS.485 and bin5_SPAdes_re-assembly_contigs.fa_assembly.RAST.CDS.485_mRNA

12. Lysophospholipase L2 (2-acylglycerophosphotidate, n-C18:0), EC 3.1.1.5
   H2O + 2-octadecanoyl-sn-glycerol 3-phosphate ⇌ 2 H+ + Glycerol-3-phosphate + ocdca  (cytosol)
   Genes: bin5_SPAdes_re-assembly_contigs.fa_assembly.RAST.CDS.171

13. Lysophospholipase L1 (2-acylglycerophosphotidate, n-C18:0) (periplasm), EC 3.1.1.5
   H2O + 1-octadecanoyl-sn-glycerol 3-phosphate ⇌ H+ + Glycerol-3-phosphate + ocdca  (cytosol)
   Genes: bin5_SPAdes_re-assembly_contigs.fa_assembly.RAST.CDS.171

14. Lysophospholipase L2 (2-acylglycerophosphotidate, n-C16:1), EC 3.1.1.5
   H2O + 2-hexadec-9-enoyl-sn-glycerol 3-phosphate ⇌ 2 H+ + Glycerol-3-phosphate + hexadecenoate  (cytosol)
   Genes: bin5_SPAdes_re-assembly_contigs.fa_assembly.RAST.CDS.171

15. glycerol-3-phosphate acyltransferase (C12:0), EC 2.3.1.15
   Glycerol-3-phosphate + Dodecanoyl-ACP → ACP + 1-dodecanoyl-sn-glycerol 3-phosphate  (cytosol)
   Genes: bin5_SPAdes_re-assembly_contigs.fa_assembly.RAST.CDS.486_mRNA and bin5_SPAdes_re-assembly_contigs.fa_assembly.RAST.CDS.486

16. Phosphatidylglycerol synthase (n-C18:0), EC 2.7.8.5
   Glycerol-3-phosphate + CDP-1,2-dioctadecanoylglycerol ⇌ CMP + Phosphatidylglycerophosphate dioctadecanoyl  (cytosol)
   Genes: bin5_SPAdes_re-assembly_contigs.fa_assembly.RAST.CDS.485 and bin5_SPAdes_re-assembly_contigs.fa_assembly.RAST.CDS.485_mRNA

17. phosphatidylglycerol phosphate phosphatase (n-C18:0), EC 3.1.3.27
   H2O + Phosphatidylglycerophosphate dioctadecanoyl → Phosphate + H+ + Phosphatidylglycerol dioctadecanoyl  (cytosol)

18. Lysophospholipase L2 (2-acylglycerophosphotidate, n-C16:0), EC 3.1.1.5
   H2O + 2-hexadecanoyl-sn-glycerol 3-phosphate ⇌ 2 H+ + Glycerol-3-phosphate + Palmitate  (cytosol)
   Genes: bin5_SPAdes_re-assembly_contigs.fa_assembly.RAST.CDS.171

19. Phosphatidylglycerol synthase (n-C14:1), EC 2.7.8.5
   Glycerol-3-phosphate + CDP-1,2-ditetradec-7-enoylglycerol ⇌ CMP + Phosphatidylglycerophosphate ditetradec-7-enoyl  (cytosol)
   Genes: bin5_SPAdes_re-assembly_contigs.fa_assembly.RAST.CDS.485 and bin5_SPAdes_re-assembly_contigs.fa_assembly.RAST.CDS.485_mRNA

20. Lysophospholipase L2 (2-acylglycerophosphotidate, n-C14:0), EC 3.1.1.5
   H2O + 2-tetradecanoyl-sn-glycerol 3-phosphate ⇌ 2 H+ + Glycerol-3-phosphate + Myristic acid  (cytosol)
   Genes: bin5_SPAdes_re-assembly_contigs.fa_assembly.RAST.CDS.171

21. glycerol-3-phosphate acyltransferase (C14:1), EC 2.3.1.15
   2 H+ + Glycerol-3-phosphate + Tetradecenoyl-ACP → ACP + 1-tetradec-7-enoyl-sn-glycerol 3-phosphate  (cytosol)
   Genes: bin5_SPAdes_re-assembly_contigs.fa_assembly.RAST.CDS.486_mRNA and bin5_SPAdes_re-assembly_contigs.fa_assembly.RAST.CDS.486

22. Lysophospholipase L1 (2-acylglycerophosphotidate, n-C14:1) (periplasm), EC 3.1.1.5
   H2O + 1-tetradec-7-enoyl-sn-glycerol 3-phosphate → 2 H+ + Glycerol-3-phosphate + tetradecenoate  (cytosol)
   Genes: bin5_SPAdes_re-assembly_contigs.fa_assembly.RAST.CDS.171

23. Phosphatidylglycerol synthase (n-C14:0), EC 2.7.8.5
   Glycerol-3-phosphate + CDP-1,2-ditetradecanoylglycerol ⇌ CMP + Phosphatidylglycerophosphate ditetradecanoyl  (cytosol)
   Genes: bin5_SPAdes_re-assembly_contigs.fa_assembly.RAST.CDS.485 and bin5_SPAdes_re-assembly_contigs.fa_assembly.RAST.CDS.485_mRNA

24. glycerol-3-phosphate acyltransferase (C16:0), EC 2.3.1.15
   2 H+ + Glycerol-3-phosphate + Palmitoyl-ACP → ACP + 1-hexadecanoyl-sn-glycerol 3-phosphate  (cytosol)
   Genes: bin5_SPAdes_re-assembly_contigs.fa_assembly.RAST.CDS.486_mRNA and bin5_SPAdes_re-assembly_contigs.fa_assembly.RAST.CDS.486

25. Lysophospholipase L1 (2-acylglycerophosphotidate, n-C16:1) (periplasm), EC 3.1.1.5
   H2O + 1-hexadec-9-enoyl-sn-glycerol 3-phosphate ⇌ 2 H+ + Glycerol-3-phosphate + hexadecenoate  (cytosol)
   Genes: bin5_SPAdes_re-assembly_contigs.fa_assembly.RAST.CDS.171

26. Lysophospholipase L1 (2-acylglycerophosphotidate, n-C14:0) (periplasm), EC 3.1.1.5
   H2O + 1-tetradecanoyl-sn-glycerol 3-phosphate ⇌ H+ + Glycerol-3-phosphate + Myristic acid  (cytosol)
   Genes: bin5_SPAdes_re-assembly_contigs.fa_assembly.RAST.CDS.171

27. Phosphatidylglycerol synthase (n-C12:0), EC 2.7.8.5
   Glycerol-3-phosphate + CDP-1,2-didodecanoylglycerol ⇌ CMP + Phosphatidylglycerophosphate didodecanoyl  (cytosol)
   Genes: bin5_SPAdes_re-assembly_contigs.fa_assembly.RAST.CDS.485 and bin5_SPAdes_re-assembly_contigs.fa_assembly.RAST.CDS.485_mRNA

28. Phosphatidylglycerol synthase (n-C16:1), EC 2.7.8.5
   Glycerol-3-phosphate + CDP-1,2-dihexadec-9-enoylglycerol ⇌ CMP + Phosphatidylglycerophosphate dihexadec-9-enoyl  (cytosol)
   Genes: bin5_SPAdes_re-assembly_contigs.fa_assembly.RAST.CDS.485 and bin5_SPAdes_re-assembly_contigs.fa_assembly.RAST.CDS.485_mRNA

29. glycerol-3-phosphate acyltransferase (C18:0), EC 2.3.1.15
   H+ + Glycerol-3-phosphate + Octadecanoyl-ACP → ACP + 1-octadecanoyl-sn-glycerol 3-phosphate  (cytosol)

30. 1-octadecanoyl-sn-glycerol 3-phosphate O-acyltransferase (n-C18:0), EC 2.3.1.51
   2 H+ + Octadecanoyl-ACP + 1-octadecanoyl-sn-glycerol 3-phosphate → ACP + 1,2-dioctadecanoyl-sn-glycerol 3-phosphate  (cytosol)

31. CDP-diacylglycerol synthetase (n-C18:0), EC 2.7.7.41
   CTP + 1,2-dioctadecanoyl-sn-glycerol 3-phosphate → PPi + H+ + CDP-1,2-dioctadecanoylglycerol  (cytosol)
   Genes: bin5_SPAdes_re-assembly_contigs.fa_assembly.RAST.CDS.596 and bin5_SPAdes_re-assembly_contigs.fa_assembly.RAST.CDS.596_mRNA

32. Phosphatidylserine syntase (n-C18:0), EC 2.7.8.8
   L-Serine + CDP-1,2-dioctadecanoylglycerol → CMP + 2 H+ + phosphatidylserine dioctadecanoyl  (cytosol)

33. Phosphatidylserine decarboxylase (n-C18:0), EC 4.1.1.65
   phosphatidylserine dioctadecanoyl + 2 H+ → CO2 + phosphatidylethanolamine dioctadecanoyl  (cytosol)

34. Lysophospholipase L2 (2-acylglycerophosphoethanolamine, n-C14:0), EC 3.1.1.5
   H2O + 2-Acyl-sn-glycero-3-phosphoethanolamine tetradecanoyl ⇌ H+ + Glycerophosphoethanolamine + Myristic acid  (cytosol)
   Genes: bin5_SPAdes_re-assembly_contigs.fa_assembly.RAST.CDS.171

35. Lysophospholipase L2 (2-acylglycerophosphoethanolamine, n-C18:1), EC 3.1.1.5
   H2O + 2-Acyl-sn-glycero-3-phosphoethanolamine octadec-11-enoyl ⇌ H+ + Glycerophosphoethanolamine + octadecenoate  (cytosol)
   Genes: bin5_SPAdes_re-assembly_contigs.fa_assembly.RAST.CDS.171

36. Lysophospholipase L2 (2-acylglycerophosphoethanolamine, n-C18:0), EC 3.1.1.5
   H2O + 2-Acyl-sn-glycero-3-phosphoethanolamine (n-C18:0) ⇌ H+ + Glycerophosphoethanolamine + ocdca  (cytosol)
   Genes: bin5_SPAdes_re-assembly_contigs.fa_assembly.RAST.CDS.171

37. Lysophospholipase L1 (2-acylglycerophosphoethanolamine, n-C14:0) (periplasm), EC 3.1.1.5
   H2O + 1-Acyl-sn-glycero-3-phosphoethanolamine tetradecanoyl ⇌ H+ + Glycerophosphoethanolamine + Myristic acid  (cytosol)
   Genes: bin5_SPAdes_re-assembly_contigs.fa_assembly.RAST.CDS.171

38. Lysophospholipase L1 (2-acylglycerophosphoethanolamine, n-C12:0) (periplasm), EC 3.1.1.5
   H2O + 1-Acyl-sn-glycero-3-phosphoethanolamine dodecanoyl ⇌ H+ + Glycerophosphoethanolamine + ddca  (cytosol)
   Genes: bin5_SPAdes_re-assembly_contigs.fa_assembly.RAST.CDS.171

39. Lysophospholipase L1 (2-acylglycerophosphoethanolamine, n-C16:0) (periplasm), EC 3.1.1.5
   H2O + 1-Acyl-sn-glycero-3-phosphoethanolamine hexadecanoyl ⇌ H+ + Palmitate + Glycerophosphoethanolamine  (cytosol)
   Genes: bin5_SPAdes_re-assembly_contigs.fa_assembly.RAST.CDS.171

40. Lysophospholipase L1 (2-acylglycerophosphoglycerol, n-C16:0) (periplasm), EC 3.1.1.5
   H2O + 1-Acyl-sn-glycero-3-phosphoglycerol hexadecanoyl ⇌ H+ + Palmitate + Glycerophosphoglycerol  (cytosol)
   Genes: bin5_SPAdes_re-assembly_contigs.fa_assembly.RAST.CDS.171

41. Lysophospholipase L2 (2-acylglycerophosphoglycerol, n-C16:0), EC 3.1.1.5
   H2O + 2-Acyl-sn-glycero-3-phosphoglycerol hexadecanoyl ⇌ H+ + Palmitate + Glycerophosphoglycerol  (cytosol)
   Genes: bin5_SPAdes_re-assembly_contigs.fa_assembly.RAST.CDS.171

42. Lysophospholipase L1 (2-acylglycerophosphoglycerol, n-C16:1) (periplasm), EC 3.1.1.5
   H2O + 1-Acyl-sn-glycero-3-phosphoglycerol hexadec-9-enoyl ⇌ H+ + Glycerophosphoglycerol + hexadecenoate  (cytosol)
   Genes: bin5_SPAdes_re-assembly_contigs.fa_assembly.RAST.CDS.171

43. Lysophospholipase L2 (2-acylglycerophosphoglycerol, n-C12:0), EC 3.1.1.5
   H2O + 2-Acyl-sn-glycero-3-phosphoglycerol dodecanoyl ⇌ H+ + ddca + Glycerophosphoglycerol  (cytosol)
   Genes: bin5_SPAdes_re-assembly_contigs.fa_assembly.RAST.CDS.171

44. Lysophospholipase L1 (2-acylglycerophosphoglycerol, n-C12:0) (periplasm), EC 3.1.1.5
   H2O + 1-Acyl-sn-glycero-3-phosphoglycerol dodecanoyl ⇌ H+ + ddca + Glycerophosphoglycerol  (cytosol)
   Genes: bin5_SPAdes_re-assembly_contigs.fa_assembly.RAST.CDS.171

45. Lysophospholipase L1 (2-acylglycerophosphoglycerol, n-C18:0) (periplasm), EC 3.1.1.5
   H2O + 1-Acyl-sn-glycero-3-phosphoglycerol octadecanoyl ⇌ H+ + ocdca + Glycerophosphoglycerol  (cytosol)
   Genes: bin5_SPAdes_re-assembly_contigs.fa_assembly.RAST.CDS.171

46. Lysophospholipase L2 (2-acylglycerophosphoglycerol, n-C18:0), EC 3.1.1.5
   H2O + 2-Acyl-sn-glycero-3-phosphoglycerol octadecanoyl ⇌ H+ + ocdca + Glycerophosphoglycerol  (cytosol)
   Genes: bin5_SPAdes_re-assembly_contigs.fa_assembly.RAST.CDS.171

47. Lysophospholipase L1 (2-acylglycerophosphoglycerol, n-C14:1) (periplasm), EC 3.1.1.5
   H2O + 1-Acyl-sn-glycero-3-phosphoglycerol tetradec-7-enoyl ⇌ H+ + Glycerophosphoglycerol + tetradecenoate  (cytosol)
   Genes: bin5_SPAdes_re-assembly_contigs.fa_assembly.RAST.CDS.171

48. Lysophospholipase L2 (2-acylglycerophosphoglycerol, n-C14:0), EC 3.1.1.5
   H2O + 2-Acyl-sn-glycero-3-phosphoglycerol tetradecanoyl ⇌ H+ + Glycerophosphoglycerol + Myristic acid  (cytosol)
   Genes: bin5_SPAdes_re-assembly_contigs.fa_assembly.RAST.CDS.171

49. Lysophospholipase L2 (2-acylglycerophosphoglycerol, n-C18:1), EC 3.1.1.5
   H2O + 2-Acyl-sn-glycero-3-phosphoglycerol octadec-11-enoyl ⇌ H+ + Glycerophosphoglycerol + octadecenoate  (cytosol)
   Genes: bin5_SPAdes_re-assembly_contigs.fa_assembly.RAST.CDS.171

50. Lysophospholipase L1 (2-acylglycerophosphoglycerol, n-C14:0) (periplasm), EC 3.1.1.5
   H2O + 1-Acyl-sn-glycero-3-phosphoglycerol tetradecanoyl ⇌ H+ + Glycerophosphoglycerol + Myristic acid  (cytosol)
   Genes: bin5_SPAdes_re-assembly_contigs.fa_assembly.RAST.CDS.171

51. Lysophospholipase L1 (2-acylglycerophosphoglycerol, n-C18:1) (periplasm), EC 3.1.1.5
   H2O + 1-Acyl-sn-glycero-3-phosphoglycerol octadec-11-enoyl ⇌ H+ + Glycerophosphoglycerol + octadecenoate  (cytosol)
   Genes: bin5_SPAdes_re-assembly_contigs.fa_assembly.RAST.CDS.171

52. Lysophospholipase L2 (2-acylglycerophosphoglycerol, n-C16:1), EC 3.1.1.5
   H2O + 2-Acyl-sn-glycero-3-phosphoglycerol hexadec-9-enoyl ⇌ H+ + Glycerophosphoglycerol + hexadecenoate  (cytosol)
   Genes: bin5_SPAdes_re-assembly_contigs.fa_assembly.RAST.CDS.171

53. Lysophospholipase L2 (2-acylglycerophosphoethanolamine, n-C16:1), EC 3.1.1.5
   H2O + 2-Acyl-sn-glycero-3-phosphoethanolamine hexadec-9-enoyl ⇌ H+ + Glycerophosphoethanolamine + hexadecenoate  (cytosol)
   Genes: bin5_SPAdes_re-assembly_contigs.fa_assembly.RAST.CDS.171

54. Lysophospholipase L1 (2-acylglycerophosphoethanolamine, n-C14:1) (periplasm), EC 3.1.1.5
   H2O + 1-Acyl-sn-glycero-3-phosphoethanolamine tetradec-7-enoyl ⇌ H+ + Glycerophosphoethanolamine + tetradecenoate  (cytosol)
   Genes: bin5_SPAdes_re-assembly_contigs.fa_assembly.RAST.CDS.171

55. 1-tetradecanoyl-sn-glycerol 3-phosphate O-acyltransferase (n-C14:0), EC 2.3.1.51
   H+ + Myristoyl-ACP + 1-tetradecanoyl-sn-glycerol 3-phosphate → ACP + 1,2-ditetradecanoyl-sn-glycerol 3-phosphate  (cytosol)
   Genes: bin5_SPAdes_re-assembly_contigs.fa_assembly.RAST.CDS.1295_mRNA and bin5_SPAdes_re-assembly_contigs.fa_assembly.RAST.CDS.1295

56. CDP-diacylglycerol synthetase (n-C14:0), EC 2.7.7.41
   CTP + 1,2-ditetradecanoyl-sn-glycerol 3-phosphate → PPi + H+ + CDP-1,2-ditetradecanoylglycerol  (cytosol)
   Genes: bin5_SPAdes_re-assembly_contigs.fa_assembly.RAST.CDS.596 and bin5_SPAdes_re-assembly_contigs.fa_assembly.RAST.CDS.596_mRNA

57. CDP-diacylglycerol synthetase (n-C14:1), EC 2.7.7.41
   CTP + 1,2-ditetradec-7-enoyl-sn-glycerol 3-phosphate → PPi + H+ + CDP-1,2-ditetradec-7-enoylglycerol  (cytosol)
   Genes: bin5_SPAdes_re-assembly_contigs.fa_assembly.RAST.CDS.596 and bin5_SPAdes_re-assembly_contigs.fa_assembly.RAST.CDS.596_mRNA

58. CDP-diacylglycerol synthetase (n-C12:0), EC 2.7.7.41
   CTP + 1,2-didodecanoyl-sn-glycerol 3-phosphate → PPi + H+ + CDP-1,2-didodecanoylglycerol  (cytosol)
   Genes: bin5_SPAdes_re-assembly_contigs.fa_assembly.RAST.CDS.596 and bin5_SPAdes_re-assembly_contigs.fa_assembly.RAST.CDS.596_mRNA

59. CDP-diacylglycerol synthetase (n-C16:1), EC 2.7.7.41
   CTP + 1,2-dihexadec-9-enoyl-sn-glycerol 3-phosphate → PPi + H+ + CDP-1,2-dihexadec-9-enoylglycerol  (cytosol)
   Genes: bin5_SPAdes_re-assembly_contigs.fa_assembly.RAST.CDS.596 and bin5_SPAdes_re-assembly_contigs.fa_assembly.RAST.CDS.596_mRNA

60. Lysophospholipase L2 (2-acylglycerophosphoglycerol, n-C14:1), EC 3.1.1.5
   H2O + 2-Acyl-sn-glycero-3-phosphoglycerol tetradec-7-enoyl → H+ + Glycerophosphoglycerol + tetradecenoate  (cytosol)
   Genes: bin5_SPAdes_re-assembly_contigs.fa_assembly.RAST.CDS.171

61. 1-octadec-7-enoyl-sn-glycerol 3-phosphate O-acyltransferase (n-C18:1), EC 2.3.1.51
   H+ + Octadecenoyl-ACP + 1-octadec-11-enoyl-sn-glycerol 3-phosphate → ACP + 1,2-dioctadec-11-enoyl-sn-glycerol 3-phosphate  (cytosol)
   Genes: bin5_SPAdes_re-assembly_contigs.fa_assembly.RAST.CDS.1295_mRNA and bin5_SPAdes_re-assembly_contigs.fa_assembly.RAST.CDS.1295

62. CDP-diacylglycerol synthetase (n-C18:1), EC 2.7.7.41
   CTP + 1,2-dioctadec-11-enoyl-sn-glycerol 3-phosphate → PPi + H+ + CDP-1,2-dioctadec-11-enoylglycerol  (cytosol)
   Genes: bin5_SPAdes_re-assembly_contigs.fa_assembly.RAST.CDS.596 and bin5_SPAdes_re-assembly_contigs.fa_assembly.RAST.CDS.596_mRNA

63. Lysophospholipase L2 (2-acylglycerophosphoethanolamine, n-C14:1), EC 3.1.1.5
   H2O + 2-Acyl-sn-glycero-3-phosphoethanolamine tetradec-7-enoyl → H+ + Glycerophosphoethanolamine + tetradecenoate  (cytosol)
   Genes: bin5_SPAdes_re-assembly_contigs.fa_assembly.RAST.CDS.171

64. CDP-diacylglycerol synthetase (n-C16:0), EC 2.7.7.41
   CTP + 1,2-dihexadecanoyl-sn-glycerol 3-phosphate → PPi + H+ + CDP-1,2-dihexadecanoylglycerol  (cytosol)
   Genes: bin5_SPAdes_re-assembly_contigs.fa_assembly.RAST.CDS.596 and bin5_SPAdes_re-assembly_contigs.fa_assembly.RAST.CDS.596_mRNA

65. Lysophospholipase L1 (2-acylglycerophosphoethanolamine, n-C18:0) (periplasm), EC 3.1.1.5
   H2O + H+ + L-2-Lysophosphatidylethanolamine → Glycerophosphoethanolamine + ocdca  (cytosol)
   Genes: bin5_SPAdes_re-assembly_contigs.fa_assembly.RAST.CDS.171

66. Lysophospholipase L2 (2-acylglycerophosphotidate, n-C14:1), EC 3.1.1.5
   H2O + 2-tetradec-7-enoyl-sn-glycerol 3-phosphate → 2 H+ + Glycerol-3-phosphate + tetradecenoate  (cytosol)
   Genes: bin5_SPAdes_re-assembly_contigs.fa_assembly.RAST.CDS.171

67. sn-Glycerol-1-phosphate:NAD 2-oxidoreductase, EC 1.1.1.261
   NAD + DL-Glyceryl 1-phosphate ⇌ NADH + H+ + Glycerone-phosphate  (cytosol)
   Genes: bin5_SPAdes_re-assembly_contigs.fa_assembly.RAST.CDS.907 and bin5_SPAdes_re-assembly_contigs.fa_assembly.RAST.CDS.907_mRNA